bsubtilis (hollowjellyfish0405/GEM-Analysis-gapseq-AlphaGEM-Zebrafish): guanosine deoxyribonucleotides de novo biosynthesis I
Organism: an organism or community that the file does not name
17 reactions and 5 genes.

reaction | equation | compartment | EC | gene rule | PMID
rxn00107_c0: ATP:2'-deoxy-5-hydroxymethylcytidine-5'-diphosphate phosphotransferase | ATP + 2'-Deoxy-5-hydroxymethylcytidine-5'-diphosphate <-> ADP + 2'-Deoxy-5-hydroxymethylcytidine-5'-triphosphate | cytosol | 2.7.4.6 | sp_P31103_P31103 | -
rxn00117_c0: ATP:UDP phosphotransferase | ATP + UDP <-> ADP + UTP | cytosol | 2.7.4.6 | sp_P31103_P31103 | -
rxn00237_c0: ATP:GDP phosphotransferase | ATP + GDP <-> ADP + GTP | cytosol | 2.7.4.6 | sp_P31103_P31103 | -
rxn00238_c0: ATP:nucleoside-diphosphate phosphotransferase | ATP + NDP <-> ADP + NTP | cytosol | 2.7.4.6 | sp_P31103_P31103 | -
rxn00409_c0: ATP:CDP phosphotransferase | ATP + CDP <-> ADP + CTP | cytosol | 2.7.4.6 | sp_P31103_P31103 | -
rxn00515_c0: ATP:IDP phosphotransferase | ATP + IDP <-> ADP + ITP | cytosol | 2.7.4.6 | sp_P31103_P31103 | -
rxn01512_c0: ATP:dTDP phosphotransferase | ATP + dTDP <-> ADP + TTP | cytosol | 2.7.4.6 | sp_P31103_P31103 | -
rxn02517_c0: ATP:dIDP phosphotransferase | ATP + dIDP <-> ADP + dITP | cytosol | 2.7.4.6 | sp_P31103_P31103 | -
rxn00839_c0: ATP:dADP phosphotransferase | ATP + dADP <-> ADP + dATP | cytosol | 2.7.4.6 | sp_P31103_P31103 | -
rxn01353_c0: ATP:dGDP phosphotransferase | ATP + dGDP <-> ADP + dGTP | cytosol | 2.7.4.6 | sp_P31103_P31103 | -
rxn01673_c0: ATP:dCDP phosphotransferase | ATP + dCDP <-> ADP + dCTP | cytosol | 2.7.4.6 | sp_P31103_P31103 | -
rxn01678_c0: ATP:dUDP phosphotransferase | ATP + dUDP <-> ADP + dUTP | cytosol | 2.7.4.6 | sp_P31103_P31103 | -
rxn05231_c0: 2'-Deoxyadenosine 5'-diphosphate:oxidized-thioredoxin 2'-oxidoreductase | ADP + trdrd -> H2O + dADP + trdox | cytosol | 1.17.4.1 | (sp_O30601_O30601 or sp_P50621_P50621) and (sp_O31875_O31875 or sp_P50620_P50620) | -
rxn06641_c0: 2'-Deoxyribonucleoside diphosphate:oxidized-thioredoxin 2'-oxidoreductase | H2O + trdox + 2'-Deoxyribonucleoside diphosphate <-> trdrd + Ribonucleoside diphosphate | cytosol | 1.17.4.1 | (sp_O30601_O30601 or sp_P50621_P50621) and (sp_O31875_O31875 or sp_P50620_P50620) | -
rxn05233_c0: 2'-Deoxyguanosine 5'-diphosphate:oxidized-thioredoxin 2'-oxidoreductase | GDP + trdrd -> H2O + dGDP + trdox | cytosol | 1.17.4.1 | (sp_O30601_O30601 or sp_P50621_P50621) and (sp_O31875_O31875 or sp_P50620_P50620) | -
rxn06075_c0: 2'-Deoxyuridine 5'-diphosphate:oxidized-thioredoxin 2'-oxidoreductase | UDP + trdrd -> H2O + dUDP + trdox | cytosol | 1.17.4.1 | (sp_O30601_O30601 or sp_P50621_P50621) and (sp_O31875_O31875 or sp_P50620_P50620) | -
rxn06076_c0: 2'-Deoxycytidine diphosphate:oxidized-thioredoxin 2'-oxidoreductase | CDP + trdrd -> H2O + dCDP + trdox | cytosol | 1.17.4.1 | (sp_O30601_O30601 or sp_P50621_P50621) and (sp_O31875_O31875 or sp_P50620_P50620) | -